A KEGG organism pathway
Organism: Mannheimia pernigra 17CN0883 (Prokaryotes > Bacteria > other Gammaproteobacteria > Mannheimia)
The steps and any description are KEGG's general ones. This genome's genes are matched to them by orthology.

Reaction sequence 1
1. Acetyl-[acyl-carrier protein] + Malonyl-[acyl-carrier protein] => Acetoacetyl-[acp]. Acetyl-[acyl-carrier protein] + Malonyl-[acyl-carrier protein] <=> Acetoacetyl-[acp] + CO2 + Acyl-carrier protein (R04355, EC 2.3.1.41). Catalysed by 3-oxoacyl-[acyl-carrier-protein] synthase I: fabB (HV560_05105).
2. Acetoacetyl-[acp] => (3R)-3-Hydroxybutanoyl-[acyl-carrier protein]. (3R)-3-Hydroxybutanoyl-[acyl-carrier protein] + NADP+ <=> Acetoacetyl-[acp] + NADPH + H+ (R04533, EC 1.1.1.100). Catalysed by 3-oxoacyl-[acyl-carrier protein] reductase: fabG (HV560_00780).
3. (3R)-3-Hydroxybutanoyl-[acyl-carrier protein] => But-2-enoyl-[acyl-carrier protein]. (3R)-3-Hydroxybutanoyl-[acyl-carrier protein] <=> But-2-enoyl-[acyl-carrier protein] + H2O (R04428, EC 4.2.1.59). Catalysed by 3-hydroxyacyl-[acyl-carrier protein] dehydratase / trans-2-decenoyl-[acyl-carrier protein] isomerase: fabA (HV560_01360); 3-hydroxyacyl-[acyl-carrier-protein] dehydratase: fabZ (HV560_06745).
4. But-2-enoyl-[acyl-carrier protein] => Butyryl-[acp]. Butyryl-[acp] + NAD+ <=> But-2-enoyl-[acyl-carrier protein] + NADH + H+ (R04429, EC 1.3.1.9). Catalysed by enoyl-[acyl-carrier protein] reductase I: HV560_07670. Alternatively: Butyryl-[acp] + NADP+ <=> But-2-enoyl-[acyl-carrier protein] + NADPH + H+ (R04430, EC 1.3.1.10). Catalysed by enoyl-[acyl-carrier protein] reductase I: HV560_07670.
5. Butyryl-[acp] + Malonyl-[acyl-carrier protein] => 3-Oxohexanoyl-[acp]. Butyryl-[acp] + Malonyl-[acyl-carrier protein] <=> 3-Oxohexanoyl-[acp] + CO2 + Acyl-carrier protein (R04952, EC 2.3.1.41). Catalysed by 3-oxoacyl-[acyl-carrier-protein] synthase I: fabB.
6. 3-Oxohexanoyl-[acp] => (3R)-3-Hydroxyhexanoyl-[acyl-carrier protein]. (3R)-3-Hydroxyhexanoyl-[acyl-carrier protein] + NADP+ <=> 3-Oxohexanoyl-[acp] + NADPH + H+ (R04953, EC 1.1.1.100). Catalysed by 3-oxoacyl-[acyl-carrier protein] reductase: fabG.
7. (3R)-3-Hydroxyhexanoyl-[acyl-carrier protein] => trans-Hex-2-enoyl-[acp]. (3R)-3-Hydroxyhexanoyl-[acyl-carrier protein] <=> trans-Hex-2-enoyl-[acp] + H2O (R04954, EC 4.2.1.59). Catalysed by 3-hydroxyacyl-[acyl-carrier protein] dehydratase / trans-2-decenoyl-[acyl-carrier protein] isomerase: fabA; 3-hydroxyacyl-[acyl-carrier-protein] dehydratase: fabZ.
8. trans-Hex-2-enoyl-[acp] => Hexanoyl-[acp]. Hexanoyl-[acp] + NAD+ <=> trans-Hex-2-enoyl-[acp] + NADH + H+ (R04955, EC 1.3.1.9). Catalysed by enoyl-[acyl-carrier protein] reductase I: HV560_07670. Alternatively: Hexanoyl-[acp] + NADP+ <=> trans-Hex-2-enoyl-[acp] + NADPH + H+ (R04956, EC 1.3.1.10). Catalysed by enoyl-[acyl-carrier protein] reductase I: HV560_07670.
9. Hexanoyl-[acp] + Malonyl-[acyl-carrier protein] => 3-Oxooctanoyl-[acp]. Hexanoyl-[acp] + Malonyl-[acyl-carrier protein] <=> 3-Oxooctanoyl-[acp] + CO2 + Acyl-carrier protein (R04957, EC 2.3.1.41). Catalysed by 3-oxoacyl-[acyl-carrier-protein] synthase I: fabB.
10. 3-Oxooctanoyl-[acp] => (3R)-3-Hydroxyoctanoyl-[acyl-carrier protein]. (3R)-3-Hydroxyoctanoyl-[acyl-carrier protein] + NADP+ <=> 3-Oxooctanoyl-[acp] + NADPH + H+ (R04536, EC 1.1.1.100). Catalysed by 3-oxoacyl-[acyl-carrier protein] reductase: fabG.
11. (3R)-3-Hydroxyoctanoyl-[acyl-carrier protein] => trans-Oct-2-enoyl-[acp]. (3R)-3-Hydroxyoctanoyl-[acyl-carrier protein] <=> trans-Oct-2-enoyl-[acp] + H2O (R04537, EC 4.2.1.59). Catalysed by 3-hydroxyacyl-[acyl-carrier protein] dehydratase / trans-2-decenoyl-[acyl-carrier protein] isomerase: fabA; 3-hydroxyacyl-[acyl-carrier-protein] dehydratase: fabZ.
12. trans-Oct-2-enoyl-[acp] => Octanoyl-[acp]. Octanoyl-[acp] + NAD+ <=> trans-Oct-2-enoyl-[acp] + NADH + H+ (R04958, EC 1.3.1.9). Catalysed by enoyl-[acyl-carrier protein] reductase I: HV560_07670. Alternatively: Octanoyl-[acp] + NADP+ <=> trans-Oct-2-enoyl-[acp] + NADPH + H+ (R04959, EC 1.3.1.10). Catalysed by enoyl-[acyl-carrier protein] reductase I: HV560_07670.
13. Octanoyl-[acp] + Malonyl-[acyl-carrier protein] => 3-Oxodecanoyl-[acp]. Octanoyl-[acp] + Malonyl-[acyl-carrier protein] <=> 3-Oxodecanoyl-[acp] + CO2 + Acyl-carrier protein (R04960, EC 2.3.1.41). Catalysed by 3-oxoacyl-[acyl-carrier-protein] synthase I: fabB.
14. 3-Oxodecanoyl-[acp] => (3R)-3-Hydroxydecanoyl-[acyl-carrier protein]. (3R)-3-Hydroxydecanoyl-[acyl-carrier protein] + NADP+ <=> 3-Oxodecanoyl-[acp] + NADPH (R04534, EC 1.1.1.100). Catalysed by 3-oxoacyl-[acyl-carrier protein] reductase: fabG.
15. (3R)-3-Hydroxydecanoyl-[acyl-carrier protein] => trans-Dec-2-enoyl-[acp]. (3R)-3-Hydroxydecanoyl-[acyl-carrier protein] <=> trans-Dec-2-enoyl-[acp] + H2O (R04535, EC 4.2.1.59). Catalysed by 3-hydroxyacyl-[acyl-carrier protein] dehydratase / trans-2-decenoyl-[acyl-carrier protein] isomerase: fabA; 3-hydroxyacyl-[acyl-carrier-protein] dehydratase: fabZ.
16. trans-Dec-2-enoyl-[acp] => Decanoyl-[acp]. Decanoyl-[acp] + NAD+ <=> trans-Dec-2-enoyl-[acp] + NADH + H+ (R04961, EC 1.3.1.9). Catalysed by enoyl-[acyl-carrier protein] reductase I: HV560_07670. Alternatively: Decanoyl-[acp] + NADP+ <=> trans-Dec-2-enoyl-[acp] + NADPH + H+ (R04962, EC 1.3.1.10). Catalysed by enoyl-[acyl-carrier protein] reductase I: HV560_07670.
17. Decanoyl-[acp] + Malonyl-[acyl-carrier protein] => 3-Oxododecanoyl-[acp]. Decanoyl-[acp] + Malonyl-[acyl-carrier protein] <=> 3-Oxododecanoyl-[acp] + CO2 + Acyl-carrier protein (R04963, EC 2.3.1.41). Catalysed by 3-oxoacyl-[acyl-carrier-protein] synthase I: fabB.
18. 3-Oxododecanoyl-[acp] => (3R)-3-Hydroxydodecanoyl-[acyl-carrier protein]. (3R)-3-Hydroxydodecanoyl-[acyl-carrier protein] + NADP+ <=> 3-Oxododecanoyl-[acp] + NADPH + H+ (R04964, EC 1.1.1.100). Catalysed by 3-oxoacyl-[acyl-carrier protein] reductase: fabG.
19. (3R)-3-Hydroxydodecanoyl-[acyl-carrier protein] => trans-Dodec-2-enoyl-[acp]. (3R)-3-Hydroxydodecanoyl-[acyl-carrier protein] <=> trans-Dodec-2-enoyl-[acp] + H2O (R04965, EC 4.2.1.59). Catalysed by 3-hydroxyacyl-[acyl-carrier protein] dehydratase / trans-2-decenoyl-[acyl-carrier protein] isomerase: fabA; 3-hydroxyacyl-[acyl-carrier-protein] dehydratase: fabZ.
20. trans-Dodec-2-enoyl-[acp] => Dodecanoyl-[acyl-carrier protein]. Dodecanoyl-[acyl-carrier protein] + NAD+ <=> trans-Dodec-2-enoyl-[acp] + NADH + H+ (R04724, EC 1.3.1.9). Catalysed by enoyl-[acyl-carrier protein] reductase I: HV560_07670. Alternatively: Dodecanoyl-[acyl-carrier protein] + NADP+ <=> trans-Dodec-2-enoyl-[acp] + NADPH + H+ (R04725, EC 1.3.1.10). Catalysed by enoyl-[acyl-carrier protein] reductase I: HV560_07670.
21. Dodecanoyl-[acyl-carrier protein] + Malonyl-[acyl-carrier protein] => 3-Oxotetradecanoyl-[acp]. Dodecanoyl-[acyl-carrier protein] + Malonyl-[acyl-carrier protein] <=> 3-Oxotetradecanoyl-[acp] + CO2 + Acyl-carrier protein (R04726, EC 2.3.1.41). Catalysed by 3-oxoacyl-[acyl-carrier-protein] synthase I: fabB.
22. 3-Oxotetradecanoyl-[acp] => (3R)-3-Hydroxytetradecanoyl-[acyl-carrier protein]. (3R)-3-Hydroxytetradecanoyl-[acyl-carrier protein] + NADP+ <=> 3-Oxotetradecanoyl-[acp] + NADPH + H+ (R04566, EC 1.1.1.100). Catalysed by 3-oxoacyl-[acyl-carrier protein] reductase: fabG.
23. (3R)-3-Hydroxytetradecanoyl-[acyl-carrier protein] => trans-Tetradec-2-enoyl-[acp]. (3R)-3-Hydroxytetradecanoyl-[acyl-carrier protein] <=> trans-Tetradec-2-enoyl-[acp] + H2O (R04568, EC 4.2.1.59). Catalysed by 3-hydroxyacyl-[acyl-carrier protein] dehydratase / trans-2-decenoyl-[acyl-carrier protein] isomerase: fabA; 3-hydroxyacyl-[acyl-carrier-protein] dehydratase: fabZ.
24. trans-Tetradec-2-enoyl-[acp] => Tetradecanoyl-[acp]. Tetradecanoyl-[acp] + NAD+ <=> trans-Tetradec-2-enoyl-[acp] + NADH + H+ (R04966, EC 1.3.1.9). Catalysed by enoyl-[acyl-carrier protein] reductase I: HV560_07670. Alternatively: Tetradecanoyl-[acp] + NADP+ <=> trans-Tetradec-2-enoyl-[acp] + NADPH + H+ (R04967, EC 1.3.1.10). Catalysed by enoyl-[acyl-carrier protein] reductase I: HV560_07670.
25. Tetradecanoyl-[acp] + Malonyl-[acyl-carrier protein] => 3-Oxohexadecanoyl-[acp]. Tetradecanoyl-[acp] + Malonyl-[acyl-carrier protein] <=> 3-Oxohexadecanoyl-[acp] + CO2 + Acyl-carrier protein (R04968, EC 2.3.1.41). Catalysed by 3-oxoacyl-[acyl-carrier-protein] synthase I: fabB.
26. 3-Oxohexadecanoyl-[acp] => (3R)-3-Hydroxypalmitoyl-[acyl-carrier protein]. (3R)-3-Hydroxypalmitoyl-[acyl-carrier protein] + NADP+ <=> 3-Oxohexadecanoyl-[acp] + NADPH + H+ (R04543, EC 1.1.1.100). Catalysed by 3-oxoacyl-[acyl-carrier protein] reductase: fabG.
27. (3R)-3-Hydroxypalmitoyl-[acyl-carrier protein] => trans-Hexadec-2-enoyl-[acp]. (3R)-3-Hydroxypalmitoyl-[acyl-carrier protein] <=> trans-Hexadec-2-enoyl-[acp] + H2O (R04544, EC 4.2.1.59). Catalysed by 3-hydroxyacyl-[acyl-carrier protein] dehydratase / trans-2-decenoyl-[acyl-carrier protein] isomerase: fabA; 3-hydroxyacyl-[acyl-carrier-protein] dehydratase: fabZ.
28. trans-Hexadec-2-enoyl-[acp] => Hexadecanoyl-[acp]. Hexadecanoyl-[acp] + NAD+ <=> trans-Hexadec-2-enoyl-[acp] + NADH + H+ (R04969, EC 1.3.1.9). Catalysed by enoyl-[acyl-carrier protein] reductase I: HV560_07670. Alternatively: Hexadecanoyl-[acp] + NADP+ <=> trans-Hexadec-2-enoyl-[acp] + NADPH + H+ (R04970, EC 1.3.1.10). Catalysed by enoyl-[acyl-carrier protein] reductase I: HV560_07670.

Reaction sequence 2 (genes listed for only part of it)
1. Acetyl-CoA => Malonyl-CoA. ATP + Acetyl-CoA + HCO3- <=> ADP + Orthophosphate + Malonyl-CoA (R00742, EC 6.4.1.2). Catalysed by acetyl-CoA carboxylase, biotin carboxylase subunit: accC (HV560_01650); acetyl-CoA carboxylase carboxyl transferase subunit alpha: accA (HV560_01410); acetyl-CoA carboxylase carboxyl transferase subunit beta: accD (HV560_08030); acetyl-CoA carboxylase biotin carboxyl carrier protein: HV560_01645.
2. Malonyl-CoA => Malonyl-[acyl-carrier protein]. Malonyl-CoA + Acyl-carrier protein <=> CoA + Malonyl-[acyl-carrier protein] (R01626, EC 2.3.1.39). Catalysed by [acyl-carrier-protein] S-malonyltransferase: fabD (HV560_00770).
3. From the substrate of step 1: Acetyl-CoA => Acetyl-[acyl-carrier protein]. Reaction R01624. No gene is listed for this step.
4. Acetyl-[acyl-carrier protein] + Malonyl-[acyl-carrier protein] => Acetoacetyl-[acp]. Reaction R04355 (fabB), as in step 1 of reaction sequence 1.
- Alternative to steps 3-4: Acetyl-CoA + Malonyl-[acyl-carrier protein] => Acetoacetyl-[acp]. Acetyl-CoA + Malonyl-[acyl-carrier protein] <=> Acetoacetyl-[acp] + CoA + CO2 (R10707, EC 2.3.1.180). Catalysed by 3-oxoacyl-[acyl-carrier-protein] synthase III: HV560_03605.

Further reactions
- Hexadecanoic acid => Palmitoyl-CoA. ATP + Hexadecanoic acid + CoA <=> AMP + Palmitoyl-CoA + Diphosphate (R01280, EC 6.2.1.3). Catalysed by long-chain-fatty-acid---CoA ligase: fadD (HV560_06400).
- Hexadecanoyl-[acp] => 3-Oxostearoyl-[acp]. Hexadecanoyl-[acp] + Malonyl-[acyl-carrier protein] <=> 3-Oxostearoyl-[acp] + Acyl-carrier protein + CO2 (R07762, EC 2.3.1.41). Catalysed by 3-oxoacyl-[acyl-carrier-protein] synthase I: fabB.
- 3-Oxostearoyl-[acp] => (3R)-3-Hydroxyoctadecanoyl-[acyl-carrier protein]. 3-Oxostearoyl-[acp] + NADPH + H+ <=> (3R)-3-Hydroxyoctadecanoyl-[acyl-carrier protein] + NADP+ (R07763, EC 1.1.1.100). Catalysed by 3-oxoacyl-[acyl-carrier protein] reductase: fabG.
- (3R)-3-Hydroxyoctadecanoyl-[acyl-carrier protein] => (2E)-Octadecenoyl-[acp]. (3R)-3-Hydroxyoctadecanoyl-[acyl-carrier protein] <=> (2E)-Octadecenoyl-[acp] + H2O (R07764, EC 2.3.1.-, 4.2.1.-). Catalysed by 3-hydroxyacyl-[acyl-carrier-protein] dehydratase: fabZ.
- (2E)-Octadecenoyl-[acp] => Octadecanoyl-[acyl-carrier protein]. (2E)-Octadecenoyl-[acp] + NADH + H+ <=> Octadecanoyl-[acyl-carrier protein] + NAD+ (R07765, EC 1.3.1.9). Catalysed by enoyl-[acyl-carrier protein] reductase I: HV560_07670.

Name of this pathway: Fatty acid metabolism - Mannheimia pernigra 17CN0883
KEGG pathway mpeg01212
Class: Pathway map

Modules complete in this genome
- beta-Oxidation, acyl-CoA synthesis (M00086)
- Fatty acid biosynthesis, initiation (M00082)
- Fatty acid biosynthesis, elongation (M00083)
